Sulfur metabolism in Listeria monocytogenes serotype 1/2a str. 99-6370
Subsystem of 1196179.3 (emmamglass/PATHGENN), a genome-scale metabolic model of Listeria monocytogenes serotype 1/2a str. 99-6370. It holds 5 reactions and 6 genes.
The model file names no subsystems; reactions are grouped by the subsystem or pathway that their identifiers have in BiGG, VMH, KEGG or MetaCyc, so a group may be only a fragment of its pathway.
Gene identifiers with a prefix, such as lmo:lmo1575, appear to be sequence matches in KEGG and can belong to other species.

reaction | equation | compartment | EC | gene rule | PMID
rxn33222_c: 3'-Phospho-5'-Adenylyl Sulfate 3'-Phosphohydrolase | 3-phosphoadenylylsulfate + H2O → APS + Phosphate | cytosol | 3.1.3.7 | lmo:lmo1575 or mrb:Mrub_0480 | -
rxn07204_c: alkanesulfonate, reduced-FMN:oxygen oxidoreductase | Alkanesulfonate + O2 + FMNH2 ⇌ H2O + FMN + Sulfite + RCHO | cytosol | 1.14.14.5 | pam:PANA_1376 or lmo:lmo2351 or bbt:BBta_4737 | -
rxn01416_c: thiosulfate:cyanide sulfurtranserase | HCN + H2S2O3 ⇌ Thiocyanate + H+ + Sulfite | cytosol | 2.8.1.1 | ksd:KS2013_81 | -
rxn40040_c | 5 H2O + 8 Cytochrome c3+ + H2S2O3 ⇌ 2 Sulfate + 11 H+ + 8 Cytochrome c2+ | cytosol | - | - | -
rxn00949_c: L-Homocysteine Hydrogen-Sulfide-Lyase (Deaminating; 2-Oxobutanoate-Forming) | H2O + Homocysteine → NH3 + H+ + 2-Oxobutyrate + H2S | cytosol | 4.4.1.2 | - | -